AGORA2 Escherichia coli BCE030 MS 09: Primary amine metabolism
Organism: Escherichia coli BCE030 MS 09
3 reactions and 4 genes.

- p-Hydroxyphenylethanolamine ⇌ (4-hydroxyphenyl)acetaldehyde + Ammonium in the cytosol. Octopamine hydro-lyase (deaminating), encoded by WP_001319848.1 or ECBCE030MS09_RS12905.
- FAD + H2O + trimethylamine → FADH2 + H+ + Trimethylamine N-oxide in the cytosol. NADH:trimethylamine-N-oxide oxidoreductase, irreversible, encoded by ECBCE030MS09_RS18910 or ECBCE030MS09_RS14785.
- 2 H+ + NADH + Trimethylamine N-oxide → H2O + NAD+ + trimethylamine in the cytosol. NADH:trimethylamine-N-oxide oxidorductase, irreversible, encoded by ECBCE030MS09_RS18910 or ECBCE030MS09_RS14785.

Genes: ECBCE030MS09_RS18910, ECBCE030MS09_RS14785, WP_001319848.1, ECBCE030MS09_RS12905